One subsystem of Path2Models BMID000000141844, a genome-scale metabolic model of Thermovibrio ammonificans (strain DSM 15698 / JCM 12110 / HB-1): 1 reaction and 8 genes.
The model assigns no subsystems; reactions are grouped by the KEGG pathway of their KEGG reaction, so a group may be only a fragment of its pathway. Arrows are two-way because the pipeline did not curate directions.

- 2,4-Diamino-6-nitrotoluene <-> 2,4-Diamino-6-hydroxylaminotoluene in the intracellular. R08034 (EC 1.12.7.2, 1.12.99.6, 1.2.7.1, 1.2.7.4, 1.2.99.2, 2.1.1.245), encoded by Theam_1392 or Theam_1393 or Theam_1394 or Theam_1395 or Theam_0999 or Theam_1337 or Theam_1121 or Theam_1122.

Genes: Theam_1392, Theam_1393, Theam_1394, Theam_1395, Theam_0999, Theam_1337, Theam_1121, Theam_1122

Subsystem: Nitrotoluene degradation